A KEGG organism pathway
Organism: Microbulbifer sp. YPW1 (Prokaryotes > Bacteria > other Gammaproteobacteria > Microbulbifer)
Projected from a reference pathway through KEGG orthologs, so not all of it need apply to this organism.
Only part of this genome's gene assignments is listed here.

Reactions:
* gamma-L-Glutamyl-L-cysteine => Glutathione. ATP + gamma-L-Glutamyl-L-cysteine + Glycine <=> ADP + Orthophosphate + Glutathione (R00497, EC 6.3.2.3). Catalysed by glutathione synthase: gshB (HUW35_05500).
* NADPH + Glutathione disulfide => NADP+ + Glutathione. 2 Glutathione + NADP+ <=> Glutathione disulfide + NADPH + H+ (R00115, EC 1.8.1.7). Catalysed by glutathione reductase (NADPH): gorA (HUW35_14025).
* Glutathione => Cys-Gly + L-Glutamate. Glutathione + H2O <=> Cys-Gly + L-Glutamate (R00494, EC 3.4.19.13). Catalysed by gamma-glutamyltranspeptidase / glutathione hydrolase: ggt (HUW35_07110), ggt (HUW35_13355).
* Cys-Gly => Glycine + L-Cysteine. Cys-Gly + H2O <=> L-Cysteine + Glycine (R00899, EC 3.4.11.1, 3.4.11.2, 3.4.11.23). Catalysed by leucyl aminopeptidase: HUW35_00480; aminopeptidase N: pepN (HUW35_13360), pepN (HUW35_15200); PepB aminopeptidase: pepB (HUW35_08140).
* Glutathione + L-Amino acid => (5-L-Glutamyl)-L-amino acid + Cys-Gly. Glutathione + L-Amino acid <=> Cys-Gly + (5-L-Glutamyl)-L-amino acid (R01262, EC 2.3.2.2). Catalysed by gamma-glutamyltranspeptidase / glutathione hydrolase: ggt.
* R-S-Glutathione => R-S-Cysteinylglycine + L-Glutamate. R-S-Glutathione + H2O <=> R-S-Cysteinylglycine + L-Glutamate (R03916, EC 2.3.2.2). Catalysed by gamma-glutamyltranspeptidase / glutathione hydrolase: ggt.
* R-S-Cysteinylglycine => S-Substituted L-cysteine + Glycine. R-S-Cysteinylglycine + H2O <=> S-Substituted L-cysteine + Glycine (R04951, EC 3.4.11.1, 3.4.11.2, 3.4.11.23). Catalysed by leucyl aminopeptidase: HUW35_00480; aminopeptidase N: pepN; PepB aminopeptidase: pepB.
* NADP+ => NADPH. Isocitrate + NADP+ <=> 2-Oxoglutarate + CO2 + NADPH + H+ (R00267, EC 1.1.1.42). Catalysed by isocitrate dehydrogenase: icd (HUW35_15845).
* NADP+ => NADPH. 6-Phospho-D-gluconate + NADP+ <=> D-Ribulose 5-phosphate + CO2 + NADPH + H+ (R01528, EC 1.1.1.44). Catalysed by 6-phosphogluconate dehydrogenase: gndA (HUW35_17780).
* NADP+ => NADPH. beta-D-Glucose 6-phosphate + NADP+ <=> D-Glucono-1,5-lactone 6-phosphate + NADPH + H+ (R02736, EC 1.1.1.363, 1.1.1.49). Catalysed by glucose-6-phosphate 1-dehydrogenase: zwf (HUW35_11020).

This pathway is Glutathione metabolism - Microbulbifer sp. YPW1.
KEGG pathway micy00480
Class: Metabolism > Metabolism of other amino acids
